Model Exported from COBRA Toolbox (emilpaulitz/PCM): MetaCyc:L-glutamate biosynthesis V
Organism: an organism or community that the file does not name
3 reactions and 3 genes.

1. L-glutamate:ferredoxin oxidoreductase (transaminating), EC 1.4.7.1
   alpha-Ketoglutarate, 2-Oxoglutarate + Glutamine + 2 H+, proton + 2 Reduced ferredoxin + 0.300446 prot_G00468 -> 2 Glutamate + 2 Oxidized ferredoxin  (chloroplast)
   Genes: ATZin9_2G41300

2. L-glutamate:ferredoxin oxidoreductase (transaminating), EC 1.4.7.1
   alpha-Ketoglutarate, 2-Oxoglutarate + Glutamine + 2 H+, proton + 2 Reduced ferredoxin + 0.298929 prot_G01529 -> 2 Glutamate + 2 Oxidized ferredoxin  (chloroplast)
   Genes: ATZin9_5G13010

3. L-glutamate:ferredoxin oxidoreductase (transaminating), EC 1.4.7.1
   alpha-Ketoglutarate, 2-Oxoglutarate + Glutamine + 2 H+, proton + 2 Reduced ferredoxin + 0.409501 prot_G01395 -> 2 Glutamate + 2 Oxidized ferredoxin  (chloroplast)
   Genes: ATZin9_5G51920